docosahexaenoate biosynthesis III (6-desaturase, mammals) in an organism or community that the file does not name
Subsystem of filtered-Reactions.tbl (DriesClose/Validation-PaRMMoSaHN), a genome-scale metabolic model of an organism or community that the file does not name. It holds 24 reactions and 3 genes.

1. Succinyl-CoA:acetyl-CoA C-acyltransferase, EC 2.3.1.9, 2.3.1.16
   CoA + 3-Oxoadipyl-CoA → Acetyl-CoA + Succinyl-CoA  (cytosol)
   Genes: HFBJIN_02335 or HFBJIN_18645
   KEGG R00829; MetaNetX MNXR94967

2. acetyl-CoA:propanoyl-CoA 2-C-acetyltransferase, EC 2.3.1.9, 2.3.1.16
   Acetyl-CoA + Propionyl-CoA ⇌ CoA + 2-Methylacetoacetyl-CoA  (cytosol)
   Genes: HFBJIN_02335 or HFBJIN_18645
   KEGG R00927; MetaNetX MNXR95195

3. butanoyl-CoA:acetyl-CoA C-butanoyltransferase, EC 2.3.1.9, 2.3.1.16
   Acetyl-CoA + Butyryl-CoA ⇌ CoA + 3-Oxohexanoyl-CoA  (cytosol)
   Genes: HFBJIN_02335 or HFBJIN_18645
   KEGG R01177; MetaNetX MNXR95196

4. Octanoyl-CoA:acetyl-CoA C-acyltransferase, EC 2.3.1.9, 2.3.1.16
   Acetyl-CoA + Octanoyl-CoA ⇌ CoA + 3-Oxodecanoyl-CoA  (cytosol)
   Genes: HFBJIN_02335 or HFBJIN_18645
   KEGG R03778; MetaNetX MNXR95198

5. myristoyl-CoA:acetylCoA C-myristoyltransferase, EC 2.3.1.9, 2.3.1.16
   Acetyl-CoA + Myristoyl-CoA ⇌ CoA + 3-Oxopalmitoyl-CoA  (cytosol)
   Genes: HFBJIN_02335 or HFBJIN_18645
   KEGG R03991; MetaNetX MNXR95203

6. Decanoyl-CoA:acetyl-CoA C-acyltransferase, EC 2.3.1.9, 2.3.1.16
   Acetyl-CoA + Decanoyl-CoA ⇌ CoA + 3-Oxododecanoyl-CoA  (cytosol)
   Genes: HFBJIN_02335 or HFBJIN_18645
   KEGG R04742; MetaNetX MNXR95200

7. Hexanoyl-CoA:acetyl-CoA C-acyltransferase, EC 2.3.1.9, 2.3.1.16
   Acetyl-CoA + Hexanoyl-CoA ⇌ CoA + 3-Oxooctanoyl-CoA  (cytosol)
   Genes: HFBJIN_02335 or HFBJIN_18645
   KEGG R04747; MetaNetX MNXR109092

8. rxn03796, EC 2.3.1.9, 2.3.1.16
   CoA + Benzoyl acetyl-CoA ⇌ H+ + Acetyl-CoA + Benzoyl-CoA  (cytosol)
   Genes: HFBJIN_02335 or HFBJIN_18645
   KEGG R05506; MetaNetX MNXR109642

9. Acyl-CoA:acetyl-CoA C-acyltransferase, EC 2.3.1.9, 2.3.1.16
   Acetyl-CoA + Acyl-CoA ⇌ CoA + 3-Oxoacyl-CoA  (cytosol)
   Genes: HFBJIN_02335 or HFBJIN_18645
   KEGG R00391; MetaNetX MNXR100928

10. Lauroyl-CoA:acetyl-CoA C-acyltransferase, EC 2.3.1.9, 2.3.1.16
   Acetyl-CoA + Lauroyl-CoA ⇌ CoA + 3-Oxotetradecanoyl-CoA  (cytosol)
   Genes: HFBJIN_02335 or HFBJIN_18645
   KEGG R03858; MetaNetX MNXR95201

11. rxn07681, EC 2.3.1.9, 2.3.1.16
   Acetyl-CoA + OPC6-CoA ⇌ CoA + 3-Oxo-OPC8-CoA  (cytosol)
   Genes: HFBJIN_02335 or HFBJIN_18645
   KEGG R07891; MetaNetX MNXR111474

12. rxn07685, EC 2.3.1.9, 2.3.1.16
   Acetyl-CoA + OPC4-CoA ⇌ CoA + 3-Oxo-OPC6-CoA  (cytosol)
   Genes: HFBJIN_02335 or HFBJIN_18645
   KEGG R07895; MetaNetX MNXR111478

13. rxn07689, EC 2.3.1.9, 2.3.1.16
   Acetyl-CoA + (+)-7-Isojasmonic acid CoA ⇌ CoA + 3-Oxo-OPC4-CoA  (cytosol)
   Genes: HFBJIN_02335 or HFBJIN_18645
   KEGG R07899; MetaNetX MNXR111482

14. rxn07727, EC 2.3.1.9, 2.3.1.16
   Acetyl-CoA + (4Z,7Z,10Z,13Z,16Z,19Z)-Docosahexaenoyl-CoA ⇌ CoA + (6Z,9Z,12Z,15Z,18Z,21Z)-3-Oxotetracosahexa-6,9,12,15,18,21-enoyl-CoA  (cytosol)
   Genes: HFBJIN_02335 or HFBJIN_18645
   KEGG R07937; MetaNetX MNXR111520

15. rxn07743, EC 2.3.1.9, 2.3.1.16
   Acetyl-CoA + (4Z,7Z,10Z,13Z,16Z)-Docosapentaenoyl-CoA ⇌ CoA + (6Z,9Z,12Z,15Z,18Z)-3-Oxotetracosapenta-6,9,12,15,18-enoyl-CoA  (cytosol)
   Genes: HFBJIN_02335 or HFBJIN_18645
   KEGG R07953; MetaNetX MNXR111536

16. 7-methyl-3-oxo-6-octenoyl-CoA:acetyl-CoA C-acyltransferase, EC 2.3.1.9, 2.3.1.16
   CoA + 7-Methyl-3-oxo-6-octenoyl-CoA ⇌ Acetyl-CoA + 5-Methylhex-4-enoyl-CoA  (cytosol)
   Genes: HFBJIN_02335 or HFBJIN_18645
   KEGG R08091; MetaNetX MNXR111670

17. 3-methylcrotonyl-CoA:acetyl-CoA C-acyltransferase, EC 2.3.1.9, 2.3.1.16
   CoA + 5-Methyl-3-oxo-4-hexenoyl-CoA ⇌ H+ + Acetyl-CoA + Dimethylacryloyl-CoA  (cytosol)
   Genes: HFBJIN_02335 or HFBJIN_18645
   KEGG R08095; MetaNetX MNXR111674

18. acetyl-CoA C-acyltransferase, putative / 3-ketoacyl-CoA thiolase, putative, EC 2.3.1.9, 2.3.1.16
   CoA + 3alpha,7alpha-Dihydroxy-5beta-24-oxocholestanoyl-CoA → Propionyl-CoA + Chenodeoxyglycocholoyl-CoA  (cytosol)
   Genes: HFBJIN_02335 or HFBJIN_18645

19. 3-ketoacyl-CoA thiolase, EC 2.3.1.9, 2.3.1.16
   CoA + 3-Oxostearoyl-CoA → H+ + Acetyl-CoA + Palmitoyl-CoA  (cytosol)
   Genes: HFBJIN_02335 or HFBJIN_18645

20. acyl-CoA oxidase (hexadecanoyl-CoA), peroxisomal, EC 1.3.3.6
   O2 + Palmitoyl-CoA → H2O2 + (2E)-Hexadecenoyl-CoA  (cytosol)
   Genes: HFBJIN_02665

21. acyl-CoA oxidase (octadecanoyl-CoA), peroxisomal, EC 1.3.3.6
   H+ + O2 + strcoa → H2O2 + (2E)-Octadecenoyl-CoA  (cytosol)
   Genes: HFBJIN_02665

22. acyl-CoA oxidase, EC 1.3.3.6
   O2 + Myristoyl-CoA → H2O2 + (2E)-Tetradecenoyl-CoA  (cytosol)
   Genes: HFBJIN_02665

23. acyl-CoA oxidase (dodecanoyl-CoA), peroxisomal, EC 1.3.3.6
   O2 + Lauroyl-CoA → H2O2 + (2E)-Dodecenoyl-CoA  (cytosol)
   Genes: HFBJIN_02665

24. acyl-CoA oxidase (decanoyl-CoA), peroxisomal, EC 1.3.3.6
   O2 + Decanoyl-CoA → H2O2 + (2E)-Decenoyl-CoA  (cytosol)
   Genes: HFBJIN_02665